480.269 (emmamglass/ProbioticsAndWomensHealth): Chloroalkane and chloroalkene degradation
Organism: Moraxella catarrhalis
7 reactions and 8 genes.
The model file names no subsystems; reactions are grouped by the subsystem or pathway that their identifiers have in BiGG, VMH, KEGG or MetaCyc, so a group may be only a fragment of its pathway.
The model names genes by KEGG entries, such as dku:Desku_2205. These are probably homologs, not this organism's own genes.

- Ethyne + H2O + ATP + H+ + Reducedferredoxin <=> Ethylene + ADP + Phosphate + Oxidizedferredoxin in the cytosol. Reduced Ferredoxin:Acetylene Oxidoreductase (Atp-Hydrolysing) (EC 1.18.6.1), encoded by dku:Desku_2205 or pdu:PDUR_13315 or cbe:Cbei_1999.
- cis-1,3-Dichloropropene + H2O <=> cis-3-Chloro-2-propene-1-ol + H+ + Cl- in the cytosol. cis-1,3-Dichloropropene chlorohydrolase (EC 3.8.1.5), encoded by dia:Dtpsy_1592.
- Dutch liquid + H2O <=> 2-Chloroethanol + H+ + Cl- in the cytosol. 1,2-Dichloroethane halidohydrolase (EC 3.8.1.5), encoded by dia:Dtpsy_1592.
- trans-1,3-Dichloropropene + H2O <=> trans-3-Chloro-2-propene-1-ol + H+ + Cl- in the cytosol. trans-1,3-Dichloropropene chlorohydrolase (EC 3.8.1.5), encoded by dia:Dtpsy_1592.
- NAD + cis-3-Chloro-2-propene-1-ol <=> cis-3-Chloroallyl aldehyde + NADH + H+ in the cytosol. cis-3-Chloro-2-propene-1-ol:NAD+ oxidoreductase (EC 1.1.1.1), encoded by mct:MCR_0444 or btei:WS51_08530 or ptb:DER53_04130.
- H2O + cis-3-Chloroallyl aldehyde => cis-3-Chloroacrylic acid + 3 H+ in the cytosol. rxn06890 (EC 1.2.1.3), encoded by sld:T261_0279.
- 2-Chloroethanal + H2O + NAD <=> Chloroacetic acid + NADH + 2 H+ in the cytosol. Chloroacetaldehyde:NAD+ oxidoreductase (EC 1.2.1.-, 1.2.1.3), encoded by sld:T261_0279.